AGORA2 Erysipelotrichaceae bacterium 2 2 44A: Nucleotide salvage pathway
Organism: Erysipelotrichaceae bacterium 2 2 44A
4 reactions and 4 genes.

reaction | equation | compartment | EC | gene rule | PMID
Adenine Phosphoribosyltransferase | Adenine + 5-Phospho-alpha-D-ribose 1-diphosphate => AMP + Diphosphate | cytosol | 2.4.2.7, 2.4.2.8 | HMPREF9022_RS08645 | -
Guanine Phosphoribosyltransferase | Guanine + 5-Phospho-alpha-D-ribose 1-diphosphate => GMP + Diphosphate | cytosol | 2.4.2.22, 2.4.2.7, 2.4.2.8 | HMPREF9022_RS19200 | -
Hypoxanthine Phosphoribosyltransferase (Hypoxanthine) | Hypoxanthine + 5-Phospho-alpha-D-ribose 1-diphosphate => IMP + Diphosphate | cytosol | 2.4.2.8 | HMPREF9022_RS19200 | -
uracil phosphoribosyltransferase | 5-Phospho-alpha-D-ribose 1-diphosphate + uracil => Diphosphate + UMP | cytosol | 2.4.2.9 | (HMPREF9022_RS11115 or HMPREF9022_RS02285) and HMPREF9022_RS02285 | -

Genes: HMPREF9022_RS08645, HMPREF9022_RS19200, HMPREF9022_RS11115, HMPREF9022_RS02285